Pathway: RNA polymerase - Klebsiella pneumoniae PMK1
KEGG pathway kpx03020
Organism: Klebsiella pneumoniae PMK1 (Prokaryotes > Bacteria > Enterobacteria > Klebsiella)
Projected from a reference pathway through KEGG orthologs, so not all of it need apply to this organism.
Class: Genetic Information Processing > Transcription

## Genes
* rpoB (PMK1_01848): DNA-directed RNA polymerase subunit beta [K03043; EC 2.7.7.6]
* rpoC (PMK1_01849): DNA-directed RNA polymerase subunit beta' [K03046; EC 2.7.7.6]
* rpoA (PMK1_01200): DNA-directed RNA polymerase subunit alpha [K03040; EC 2.7.7.6]
* rpoZ (PMK1_01501): DNA-directed RNA polymerase subunit omega [K03060; EC 2.7.7.6]
